One subsystem of KBase model GCF_001641285.1, a genome-scale metabolic model of Dyella thiooxydans: 24 reactions and 27 genes.
The model file names no subsystems; reactions are grouped by the subsystem or pathway that their identifiers have in BiGG, VMH, KEGG or MetaCyc, so a group may be only a fragment of its pathway.

1. Proline dehydrogenase, EC 1.5.99.8
   FAD + L-Proline ⇌ FADH2 + 1-Pyrroline-5-carboxylate  (cytosol)
   Genes: ATSB10_RS12600

2. L-Proline:NADP+ 5-oxidoreductase, EC 1.5.1.2
   NADP + L-Proline ⇌ NADPH + 2 H+ + 1-Pyrroline-5-carboxylate  (cytosol)
   Genes: ATSB10_RS10615

3. L-Proline:NAD+ 5-oxidoreductase, EC 1.5.1.2
   NAD + L-Proline ⇌ NADH + 2 H+ + 1-Pyrroline-5-carboxylate  (cytosol)
   Genes: ATSB10_RS10615

4. N2-Acetyl-L-ornithine:2-oxoglutarate aminotransferase, EC 2.6.1.11
   2-Oxoglutarate + N-Acetylornithine ⇌ L-Glutamate + 2-Acetamido-5-oxopentanoate  (cytosol)
   Genes: ATSB10_RS09895 and ATSB10_RS07535 and ATSB10_RS16685

5. ATP:L-glutamate 5-phosphotransferase, EC 2.7.2.11
   ATP + L-Glutamate ⇌ ADP + L-Glutamyl 5-phosphate  (cytosol)
   Genes: ATSB10_RS07885 and ATSB10_RS07890

6. L-glutamate-5-semialdehyde:NADP+ 5-oxidoreductase (phosphorylating), EC 1.2.1.41
   NADPH + H+ + L-Glutamyl 5-phosphate → NADP + Phosphate + L-Glutamate5-semialdehyde  (cytosol)
   Genes: ATSB10_RS07880

7. L-glutamate 5-semialdehyde dehydratase (spontaneous)
   L-Glutamate5-semialdehyde → H2O + H+ + 1-Pyrroline-5-carboxylate  (cytosol)

8. L-Glutamate 5-semialdehyde:NAD+ oxidoreductase, EC 1.2.1.88, 1.5.1.12
   H2O + NAD + L-Glutamate5-semialdehyde → NADH + L-Glutamate + 2 H+  (cytosol)
   Genes: ATSB10_RS04260 and ATSB10_RS12600 and ATSB10_RS07520

9. Acetyl-CoA:L-glutamate N-acetyltransferase, EC 2.3.1.1
   Acetyl-CoA + L-Glutamate → CoA + H+ + N-Acetyl-L-glutamate  (cytosol)
   Genes: ATSB10_RS12945

10. ATP:N-acetyl-L-glutamate 5-phosphotransferase, EC 2.7.2.8
   ATP + N-Acetyl-L-glutamate ⇌ ADP + n-acetylglutamyl-phosphate  (cytosol)
   Genes: ATSB10_RS07910

11. N-acetyl-L-glutamate-5-semialdehyde:NADP+ 5-oxidoreductase (phosphrylating), EC 1.2.1.38
   NADPH + H+ + n-acetylglutamyl-phosphate → NADP + Phosphate + 2-Acetamido-5-oxopentanoate  (cytosol)
   Genes: ATSB10_RS07905

12. 4-Guanidinobutanamide amidohydrolase, EC 3.5.1.4
   H2O + 4-Guanidinobutanamide → NH3 + 4-Guanidinobutanoate  (cytosol)
   Genes: ATSB10_RS01270

13. L-arginine carboxy-lyase (agmatine-forming), EC 4.1.1.19
   L-Arginine + H+ → CO2 + Agmatine  (cytosol)
   Genes: ATSB10_RS14895

14. Agmatine iminohydrolase, EC 3.5.3.12
   H2O + Agmatine → NH3 + N-Carbamoylputrescine  (cytosol)
   Genes: ATSB10_RS04540

15. L-Arginine amidinohydrolase, EC 3.5.3.1
   H2O + L-Arginine → Ornithine + Urea  (cytosol)
   Genes: ATSB10_RS17380

16. N2-Acetyl-L-ornithine amidohydrolase, EC 3.5.1.14, 3.5.1.16
   H2O + N-Acetylornithine ⇌ Acetate + Ornithine  (cytosol)
   Genes: ATSB10_RS17885 and ATSB10_RS07500 and ATSB10_RS07915

17. Carbamoyl-phosphate:L-ornithine carbamoyltransferase, EC 2.1.3.3
   Ornithine + Carbamoylphosphate → Phosphate + H+ + Citrulline  (cytosol)

18. L-ornithine carboxy-lyase (putrescine-forming), EC 4.1.1.17
   Ornithine + H+ → CO2 + Putrescine  (cytosol)

19. carbamoyl-phosphate:N2-acetyl-L-ornithine carbamoyltransferase, EC 2.1.3.9
   Carbamoylphosphate + N-Acetylornithine → Phosphate + H+ + N-Acetyl-L-citrulline  (cytosol)
   Genes: ATSB10_RS07940

20. 4-Aminobutyraldehyde:NAD+ oxidoreductase, EC 1.2.1.3
   H2O + NADP + 4-Aminobutanal → NADPH + 2 H+ + GABA  (cytosol)
   Genes: ATSB10_RS04955 and ATSB10_RS12625 and ATSB10_RS15740

21. L-Proline,2-oxoglutarate:oxygen oxidoreductase (4-hydroxylating), EC 1.14.11.2, 1.14.11.57
   O2 + 2-Oxoglutarate + L-Proline → CO2 + Succinate + trans-4-Hydroxy-L-proline  (cytosol)
   Genes: ATSB10_RS16625

22. trans-4-Hydroxy-L-proline:(acceptor) oxidoreductase, EC 1.5.-.-
   FAD + trans-4-Hydroxy-L-proline ⇌ FADH2 + 3-Hydroxy-L-1-pyrroline-5-carboxylate  (cytosol)
   Genes: ATSB10_RS12600

23. 4-aminobutanal:NAD+ 1-oxidoreductase, EC 1.2.1.-, 1.2.1.19, 1.2.1.3
   H2O + NAD + 4-Aminobutanal → NADH + 2 H+ + GABA  (cytosol)
   Genes: ATSB10_RS04955 and ATSB10_RS12625 and ATSB10_RS15740

24. Urea-1-carboxylate amidohydrolase, EC 3.5.1.54
   H2O + 3 H+ + Allophanate → 2 CO2 + 2 NH3  (cytosol)
   Genes: ATSB10_RS01490 and ATSB10_RS01485

Subsystem: Arginine and proline metabolism